Lactobacillus sp. UMNPBX8 (Tjmoutinho/Lactobacillus), a genome-scale metabolic model of Lactobacillus sp. UMNPBX8: subsystems with one or two reactions
The model file names no subsystems; reactions are grouped by the subsystem or pathway that their identifiers have in BiGG, VMH, KEGG or MetaCyc, so a group may be only a fragment of its pathway.

Limonene and pinene degradation
- H2O + NAD + trans-2-Methyl-5-isopropylhexa-2,5-dienal <-> NADH + 2 H+ + trans-2-Methyl-5-isopropylhexa-2,5-dienoic acid in the cytosol. trans-2-Methyl-5-isopropylhexa-2,5-dienal dehydrogenase (EC 1.2.1.-), encoded by 2042039_._3_._peg_._529.
- H2O + NAD + cis-2-Methyl-5-isopropylhexa-2,5-dienal <-> NADH + 2 H+ + cis-2-Methyl-5-isopropylhexa-2,5-dienoic acid in the cytosol. cis-2-Methyl-5-isopropylhexa-2,5-dienal dehydrogenase (EC 1.2.1.-), encoded by 2042039_._3_._peg_._529.

S-adenosyl-L-methionine cycle I
- S-Ribosylhomocysteine -> Homocysteine + 4-5-dihydroxy-2-3-pentanedione in the cytosol. S-ribosylhomocysteine lyase (EC 4.4.1.21), encoded by 2042039_._3_._peg_._220.

Methane metabolism
- ATP + D-fructose-6-phosphate <-> ADP + H+ + D-fructose-1,6-bisphosphate in the cytosol. ATP:D-fructose-6-phosphate 1-phosphotransferase (EC 2.7.1.11), encoded by 2042039_._3_._peg_._1996 or (2042039_._3_._peg_._1516 or 2042039_._3_._peg_._1517 or 2042039_._3_._peg_._432).
- D-fructose-1,6-bisphosphate <-> Glycerone-phosphate + Glyceraldehyde3-phosphate in the cytosol. D-fructose-1,6-bisphosphate D-glyceraldehyde-3-phosphate-lyase (glycerone-phosphate-forming) (EC 4.1.2.13), encoded by 2042039_._3_._peg_._624.

(aminomethyl)phosphonate degradation
- H2O + PPi -> 2 Phosphate + H+ in the cytosol. diphosphate phosphohydrolase (EC 3.6.1.1), encoded by 2042039_._3_._peg_._1137.

beta-Alanine metabolism
- H2O + N-Acetyl-beta-alanine <-> Acetate + beta-Alanine in the cytosol. N-Acetyl-beta-alanine amidohydrolase (EC 3.5.1.21), encoded by 2042039_._3_._peg_._80.

Phosphonate and phosphinate metabolism
- CTP + Ciliatine <-> PPi + H+ + CMPciliatine in the cytosol. CTP:ethanolamine-phosphate cytidylyltransferase (EC 2.7.7.14), encoded by 2042039_._3_._peg_._452 or 2042039_._3_._peg_._490.

Ascorbate and aldarate metabolism
- D-Mucic acid -> H2O + 5-Dehydro-4-deoxy-D-glucarate in the cytosol. galactarate hydro-lyase (5-dehydro-4-deoxy-D-glucarate-forming) (EC 4.2.1.42), encoded by 2042039_._3_._peg_._1319.
- Phosphate + H+ + GDP-L-galactose <-> GDP + L-Galactose 1-phosphate in the cytosol. rxn07493 (EC 2.7.7.-, 2.7.7.69), encoded by 2042039_._3_._peg_._1291.

Taurine and hypotaurine metabolism
- ATP + Acetate <-> ADP + Acetylphosphate in the cytosol. ATP:acetate phosphotransferase (EC 2.7.2.1, 2.7.2.15), encoded by 2042039_._3_._peg_._419 or 2042039_._3_._peg_._553 or 2042039_._3_._peg_._717.
- Phosphate + Acetyl-CoA <-> CoA + Acetylphosphate in the cytosol. acetyl-CoA:phosphate acetyltransferase (EC 2.3.1.8), encoded by 2042039_._3_._peg_._684.

pyruvate fermentation to opines
- H2O + NAD + beta-Alanopine <-> NADH + Pyruvate + H+ + beta-Alanine in the cytosol. N-(D-1-carboxyethyl)-beta-alanine:NAD+ oxidoreductase (beta-alanine-forming) (EC 1.5.1.26), encoded by 2042039_._3_._peg_._1942.

Phenylalanine metabolism
- NAD + CoA + Acetaldehyde <-> NADH + Acetyl-CoA + H+ in the cytosol. acetaldehyde:NAD+ oxidoreductase (CoA-acetylating) (EC 1.2.1.10), encoded by 2042039_._3_._peg_._1335.
- L-Phenylalanine + H+ -> CO2 + Phenethylamine in the cytosol. L-phenylalanine carboxy-lyase (phenylethylamine-forming) (EC 4.1.1.28, 4.1.1.53), encoded by 2042039_._3_._peg_._1507.

Fatty Acid Degradation
- 2 Acetyl-CoA <-> CoA + Acetoacetyl-CoA in the cytosol. Acetyl-CoA:acetyl-CoA C-acetyltransferase (EC 2.3.1.9), encoded by 2042039_._3_._peg_._2073 or 2042039_._3_._peg_._2073.
- NAD + 1-Alcohol <-> NADH + H+ + RCHO in the cytosol. primary_alcohol:NAD+ oxidoreductase (EC 1.1.1.1, 1.1.1.71), encoded by 2042039_._3_._peg_._1335.

L-proline biosynthesis II (from arginine)
- H2O + 2 H+ + Citrulline <-> CO2 + NH3 + Ornithine in the cytosol. L-Citrulline N5-carbamoyldihydrolase (EC 3.5.1.20), encoded by 2042039_._3_._peg_._505.

poly(ribitol phosphate) wall teichoic acid biosynthesis I (B. subtilis)
- UDP-N-acetyl-D-mannosamine + Undecaprenyl diphospho N-acetyl-glucosamine <-> UDP + N-Acetyl-beta-D-mannosaminyl-1,4-N-acetyl-D- glucosaminyldiphosphoundecaprenol in the cytosol. UDP-N-acetyl-D-mannosamine:N-acetyl-beta-D-glucosaminyldiphosphoundecaprenol beta-1,4-N-acetylmannosaminyltransferase (EC 2.4.1.187), encoded by 2042039_._3_._peg_._2285.

Steroid biosynthesis
- S-Adenosyl-L-methionine + Cycloartenol <-> S-Adenosyl-homocysteine + H+ + 24-Methylenecycloartanol in the cytosol. rxn07312 (EC 2.1.1.41), encoded by 2042039_._3_._peg_._1941.
- S-Adenosyl-L-methionine + Zymosterol <-> S-Adenosyl-homocysteine + H+ + Fecosterol in the cytosol. S-Adenosyl-L-methionine:zymosterol C-methyltransferase (EC 2.1.1.41), encoded by 2042039_._3_._peg_._1941.

fructan biosynthesis
- 2 Sucrose <-> D-Glucose + 1F-beta-D-Fructosylsucrose in the cytosol. sucrose:sucrose 1'-beta-D-fructosyltransferase (EC 2.4.1.99), encoded by 2042039_._3_._peg_._2287.

glycerol degradation I
- Glycerol [cytosol] <-> Glycerol [extracellular]. glycerol transport in/out via diffusion reversible, encoded by 2042039_._3_._peg_._1031 or 2042039_._3_._peg_._351.

citrate lyase activation
- ATP + Dephospho-CoA <-> Adenine + 2'-(5''-triphosphoribosyl)-3'-dephospho-CoA in the cytosol. ATP:3'-dephospho-CoA 5-triphosphoribosyltransferase (EC 2.4.2.52, 2.7.8.25), encoded by 2042039_._3_._peg_._734.

Clavulanic acid biosynthesis
- L-Arginine + Glyceraldehyde3-phosphate <-> Phosphate + H+ + L-N2-(2-Carboxyethyl)arginine in the cytosol. rxn03762 (EC 2.5.1.66), encoded by 2042039_._3_._peg_._300 or 2042039_._3_._peg_._496.

Carbon fixation in photosynthetic organisms
- Sedoheptulose 1,7-bisphosphate <-> Glycerone-phosphate + D-Erythrose4-phosphate in the cytosol. Sedoheptulose 1,7-bisphosphate D-glyceraldehyde-3-phosphate-lyase (EC 4.1.2.-, 4.1.2.13), encoded by 2042039_._3_._peg_._624.
- Phosphate + D-fructose-6-phosphate -> H2O + Acetylphosphate + D-Erythrose4-phosphate in the cytosol. D-fructose-6-phosphate D-erythrose-4-phosphate-lyase (adding phosphate; acetyl-phosphate-forming) (EC 4.1.2.22), encoded by 2042039_._3_._peg_._2101 or 2042039_._3_._peg_._587.

Synthesis and degradation of ketone bodies
- H2O + Acetyl-CoA + Acetoacetyl-CoA -> CoA + H+ + HMG-CoA in the cytosol. acetyl-CoA:acetoacetyl-CoA C-acetyltransferase (thioester-hydrolysing, carboxymethyl-forming) (EC 2.3.3.10, 4.1.3.5), encoded by 2042039_._3_._peg_._2071.

Ether lipid metabolism
- CMP + 2 H+ + Plasmenylethanolamine <-> CDPethanolamine + 1-Alkenyl-2-acylglycerol in the cytosol. rxn07261 (EC 2.7.8.1), encoded by 2042039_._3_._peg_._781.
- CDPethanolamine + 1-Alkyl-2-acylglycerol <-> CMP + 2 H+ + 1-Alkyl-2-acylglycerophosphoethanolamine in the cytosol. CDPethanolamine:1-alkyl-2-acylglycerol ethanolaminephosphotransferase (EC 2.7.8.1), encoded by 2042039_._3_._peg_._781.

succinoglycan biosynthesis
- UDP-galactose + Undecaprenylphosphate <-> UMP + alpha-D-Galactosyl-diphosphoundecaprenol in the cytosol. UDP galactose:undecaprenyl-phosphate galactose phosphotransferase (EC 2.7.8.6), encoded by 2042039_._3_._peg_._1058.

Polycyclic aromatic hydrocarbon degradation
- H2O + NAD + 1-Hydroxy-2-naphthaldehyde <-> NADH + 2 H+ + 1-Hydroxy-2-naphthoate in the cytosol. rxn03921 (EC 1.2.1.-), encoded by 2042039_._3_._peg_._529.
- H2O + NAD + o-Formylbenzoic acid <-> NADH + 2 H+ + Phthalate in the cytosol. 2-formylbenzoate:NAD+ oxidoreductase (EC 1.2.1.78), encoded by 2042039_._3_._peg_._529.

Lysine degradation
- 2-Oxo-6-aminocaproate -> H2O + H+ + delta1-Piperideine-2-carboxylate in the cytosol. 6-Amino-2-oxohexanoate cyclation, no gene assigned.

Flavone and flavonol biosynthesis
- S-Adenosyl-L-methionine + Apigenin <-> S-Adenosyl-homocysteine + H+ + Acacetin in the cytosol. S-Adenosyl-L-methionine:5,7,4'-trihydroxyflavone 4'-O-methyltransferase (EC 2.1.1.75), encoded by 2042039_._3_._peg_._1284.

Butanoate metabolism
- ACTN <-> (S)-Acetoin in the cytosol. (R)-Acetoin racemase (EC 5.1.2.4), encoded by 2042039_._3_._peg_._1863 or 2042039_._3_._peg_._2154 or 2042039_._3_._peg_._2155.

rubber biosynthesis
- Isopentenyldiphosphate + Farnesyldiphosphate -> PPi + H+ + trans,trans,cis-Geranylgeranyl diphosphate in the cytosol. Farnesyl diphosphate:Isopentenyl diphosphate farnesyl cistransferase (EC 2.5.1.-), encoded by 2042039_._3_._peg_._1277 or 2042039_._3_._peg_._92.

Nitrogen metabolism
- H2O + NADP + Nitrite <-> NADPH + H+ + Nitrate in the cytosol. nitrite:NADP+ oxidoreductase (EC 1.7.1.2, 1.7.1.3), encoded by 2042039_._3_._peg_._1091.

sophoraflavanone G biosynthesis
- DMAPP + Leachianone G <-> PPi + H+ + Sophoraflavanone G in the cytosol. dimethylallyl-diphosphate:leachianone-G 2''-dimethylallyltransferase (EC 2.5.1.71), encoded by 2042039_._3_._peg_._338.

glycerol degradation V
- Phosphoenolpyruvate + Glycerone <-> Pyruvate + Glycerone-phosphate in the cytosol. Phosphoenolpyruvate:glycerone phosphotransferase (EC 2.7.1.121), encoded by 2042039_._3_._peg_._350 or 2042039_._3_._peg_._350 or 2042039_._3_._peg_._349 or 2042039_._3_._peg_._348.

heterolactic fermentation
- NAD + 6-Phospho-D-gluconate <-> NADH + CO2 + D-Ribulose5-phosphate in the cytosol. rxn11040 (EC 1.1.1.343, 1.1.1.44), encoded by 2042039_._3_._peg_._1751.

ATP biosynthesis
- ADP [cytosol] + Phosphate [cytosol] + 4 H+ [extracellular] <-> H2O [cytosol] + ATP [cytosol] + 3 H+ [cytosol]. F(1)-ATPase (EC 3.6.3.14, 7.1.2.2), encoded by 2042039_._3_._peg_._738 and 2042039_._3_._peg_._739 and 2042039_._3_._peg_._740 and 2042039_._3_._peg_._741 and 2042039_._3_._peg_._742.

D-Alanine metabolism
- L-Alanine <-> D-Alanine in the cytosol. alanine racemase (EC 5.1.1.1), encoded by 2042039_._3_._peg_._925 or (2042039_._3_._peg_._196 or 2042039_._3_._peg_._435).
- ATP + 2 D-Alanine -> ADP + Phosphate + H+ + Ala-Ala in the cytosol. D-AlanineD-Alanine ligase (ADP-forming) (EC 6.3.2.4), no gene assigned.

Citrate cycle (TCA cycle)
- L-Malate <-> H2O + Fumarate in the cytosol. (S)-malate hydro-lyase (fumarate-forming) (EC 4.2.1.2), encoded by 2042039_._3_._peg_._1948.

Lipopolysaccharide biosynthesis
- CTP + KDO -> PPi + H+ + CMP-KDO in the cytosol. CTP:3-deoxy-D-manno-octulosonate cytidylyltransferase (EC 2.7.7.38), encoded by 2042039_._3_._peg_._1276.

superpathway of methylglyoxal degradation
- D-Lactate + Ubiquinone-8 -> Pyruvate + Ubiquinol-8 in the cytosol. D-lactate dehydrogenase (EC 1.1.-.-, 1.1.2.4, 1.1.5.-), encoded by 2042039_._3_._peg_._873.

aerobic respiration I (cytochrome c)
- NADH + H+ + Ubiquinone-8 -> NAD + Ubiquinol-8 in the cytosol. dihydronicotinamide adenine dinucleotide-coenzyme Q reductase (EC 1.6.5.2, 1.6.5.3, 1.6.5.9), encoded by 2042039_._3_._peg_._611.

dibenzothiophene desulfurization
- H2O + 2'-Hydroxybiphenyl-2-sulfinate <-> Sulfite + 2-Biphenylol in the cytosol. 2'-hydroxybiphenyl-2-sulfinate sulfohydrolase (EC 3.13.1.3), encoded by 2042039_._3_._peg_._163 or 2042039_._3_._peg_._417.

lactose degradation II
- H2O + 3-Ketolactose <-> beta-D-Glucose + 3-Keto-beta-D-galactose in the cytosol. 3-Ketolactose galactohydrolase (EC 3.2.1.23), encoded by 2042039_._3_._peg_._1788 or 2042039_._3_._peg_._581.

Carotenoid biosynthesis
- Violaxanthin <-> Neoxanthin in the cytosol. violaxanthin-neoxanthin isomerase (epoxide-opening) (EC 5.3.99.9), encoded by 2042039_._3_._peg_._1721 or 2042039_._3_._peg_._98.
- 9'-cis-Neoxanthin <-> 9-cis-Violaxanthin in the cytosol. violaxanthin-neoxanthin isomerase (epoxide-opening) (EC 5.3.99.9), encoded by 2042039_._3_._peg_._1721 or 2042039_._3_._peg_._98.

Cyanoamino acid metabolism
- (Z)-Phenylacetaldehyde oxime <-> H2O + Benzyl cyanide in the cytosol. (Z)-phenylacetaldehyde-oxime hydro-lyase (EC 4.99.1.7), encoded by 2042039_._3_._peg_._925.

Metabolism of xenobiotics by cytochrome P450
- NADH + H+ + Chloral hydrate <-> H2O + NAD + Trichloroethanol in the cytosol. Trichloroethanol:NAD+ oxidoreductase (EC 1.1.1.1), encoded by 2042039_._3_._peg_._1335.

Glycerolipid metabolism
- ATP + Glycerol <-> ADP + H+ + Glycerol-3-phosphate in the cytosol. ATP:glycerol 3-phosphotransferase (EC 2.7.1.30), encoded by 2042039_._3_._peg_._422.
- NAD + Glycerol <-> NADH + H+ + D-Glyceraldehyde in the cytosol. Glycerol:NAD+ oxidoreductase (EC 1.1.1.-, 1.1.1.1, 1.1.1.21), encoded by 2042039_._3_._peg_._1335.

Glycosphingolipid biosynthesis - ganglio series
- CMP-N-acetylneuraminate + GM3 <-> CMP + H+ + GD3 in the cytosol. CMP-N-acetylneuraminate:alpha-N-acetylneuraminyl-2,3-beta-D-galactoside alpha-2,8-N-acetylneuraminyltransferase (EC 2.4.99.8), encoded by 2042039_._3_._peg_._1875.
- H2O + GM1 <-> Galactose + GM2 in the cytosol. D-Galactosyl-N-acetyl-D-galactosaminyl-(N-acetylneuraminyl)-D- galactosyl-D-glucosylceramide galactohydrolase (EC 3.2.1.23), encoded by 2042039_._3_._peg_._1788 or 2042039_._3_._peg_._581.

Benzoate degradation
- H+ + 4-Carboxymuconolactone -> CO2 + 3-oxoadipate-enol-lactone in the cytosol. 4-Carboxymuconolactone carboxy-lyase (EC 4.1.1.44), encoded by 2042039_._3_._peg_._1329.
- H2O + NADP + CO2 + Quinol -> NADPH + O2 + 2 H+ + 4-Hydroxybenzoate in the cytosol. 4-hydroxybenzoate,NADPH:oxygen oxidoreductase (1-hydroxylating, decarboxylating) (EC 1.14.13.64), no gene assigned.

L-methionine salvage from L-homocysteine
- Homocysteine + S-Methyl-L-methionine <-> 2 L-Methionine + H+ in the cytosol. S-methylmethionine homocysteine transmethylase (EC 2.1.1.10), encoded by 2042039_._3_._peg_._1648.

vicianin bioactivation
- Mandelonitrile + Vicianose <-> H2O + (R)-Vicianin in the cytosol. rxn02604 (EC 3.2.1.119), encoded by 2042039_._3_._peg_._2167.

L-lysine biosynthesis V
- NADPH + H+ + N2-Acetyl-L-aminoadipyl-delta-phosphate -> NADP + Phosphate + N2-Acetyl-L-aminoadipate semialdehyde in the cytosol. rxn04658 (EC 1.2.1.-), encoded by 2042039_._3_._peg_._529.

Drug metabolism - other enzymes
- H2O + H+ + 5'-Deoxy-5-fluorocytidine <-> NH3 + Doxifluridine in the cytosol. 5'-deoxy-5-fluorocytidine aminohydrolase (EC 3.5.4.5), encoded by 2042039_._3_._peg_._1878.

C5-Branched dibasic acid metabolism
- CO2 + 2-Oxobutyrate <-> H+ + Methyloxaloacetate in the cytosol. methyloxaloacetate carboxy-lyase (2-oxobutanoate-forming) (EC 4.1.1.3), encoded by 2042039_._3_._peg_._1167.

sedoheptulose bisphosphate bypass
- ATP + Sedoheptulose7-phosphate <-> ADP + H+ + Sedoheptulose 1,7-bisphosphate in the cytosol. ATP:Sedoheptulose 7-phosphate 1-phosphotransferase (EC 2.7.1.11), encoded by 2042039_._3_._peg_._1996 or (2042039_._3_._peg_._1516 or 2042039_._3_._peg_._1517 or 2042039_._3_._peg_._432).

pentose phosphate pathway (oxidative branch) I
- NADP + D-glucose-6-phosphate <-> NADPH + H+ + 6-phospho-D-glucono-1-5-lactone in the cytosol. D-glucose-6-phosphate:NADP+ 1-oxidoreductase (EC 1.1.1.363, 1.1.1.49), encoded by 2042039_._3_._peg_._437 or 2042039_._3_._peg_._843.

Folate biosynthesis
- ATP + L-Glutamate + Dihydropteroate -> ADP + Phosphate + H+ + Dihydrofolate in the cytosol. 7,8-dihydropteroate:L-glutamate ligase (ADP-forming) (EC 6.3.2.12, 6.3.2.17), encoded by 2042039_._3_._peg_._769 and 2042039_._3_._peg_._769.
- ATP + L-Glutamate + Tetrahydrofolate -> ADP + Phosphate + H+ + THF-L-glutamate in the cytosol. Tetrahydrofolate:L-glutamate gamma-ligase (ADP-forming) (EC 6.3.2.17), encoded by 2042039_._3_._peg_._769 and 2042039_._3_._peg_._769.

superpathway of pentose and pentitol degradation
- D-Arabinonate <-> H2O + 2-Dehydro-3-deoxy-D-xylonate in the cytosol. D-Arabinonate hydro-lyase (EC 4.2.1.5), encoded by 2042039_._3_._peg_._2041 or 2042039_._3_._peg_._2311.

Fatty acid biosynthesis
- CoA + CO2 + Acetoacetyl-ACP -> Acetyl-CoA + Malonyl-acyl-carrierprotein- in the cytosol. FabH (EC 2.3.1.180), no gene assigned.
- ocdca + ACP -> H2O + Octadecanoyl-ACP in the cytosol. fatty-acyl-ACP hydrolase (EC 3.1.2.14), no gene assigned.

enterobacterial common antigen biosynthesis
- UDP-N-acetylglucosamine + Undecaprenylphosphate -> UMP + Undecaprenyl diphospho N-acetyl-glucosamine in the cytosol. UDP-N-acetyl-D-glucosamine:undecaprenyl-phosphate N-acetyl-D-glucosamine phosphotransferase (EC 2.7.8.33), no gene assigned.

superpathway of chorismate metabolism
- 1-4-Dihydroxy-2-naphthoate + Farnesylfarnesylgeraniol -> CO2 + PPi + 2-Demethylmenaquinol 8 in the cytosol. 1,4-dihydroxy-2-naphthoate octaprenyltransferase (EC 2.5.1.74), no gene assigned.
- S-Adenosyl-L-methionine + 2-Demethylmenaquinol 8 -> S-Adenosyl-homocysteine + H+ + Menaquinol 8 in the cytosol. S-adenosylmethione:2-demthylmenaquinole methyltransferase (menaquinone 8) (EC 2.1.1.163), no gene assigned.

L-isoleucine degradation I
- NAD + CoA + 3MOP -> NADH + CO2 + 2-Methylbutyryl-CoA in the cytosol. (S)-3-methyl-2-oxopentanoate:NAD+ 2-oxidoreductase (CoA-methylbutanoylating) (EC 1.2.1.-, 1.2.1.25), no gene assigned.

L-leucine degradation I
- NAD + CoA + 4MOP -> NADH + CO2 + Isovaleryl-CoA in the cytosol. 4-methyl-2-oxopentanoate:NAD+ oxidoreductase (CoA-mehtylpropanoylating) (EC 1.2.1.25), no gene assigned.